Reactions with no subsystem in Neisseria meningitidis serogroup B (strain MC58) (part 2 of 4)
Subsystem of Path2Models BMID000000140712, a genome-scale metabolic model of Neisseria meningitidis serogroup B (strain MC58). It holds 578 reactions and 324 genes.

reaction | equation | compartment | EC | gene rule | PMID
MNXR23864_i | H(+) + NADPH + a 3-oxo-hexanoyl-[acp] ⇌ an (R)-3-hydroxyhexanoyl-[acp] + NADP(+) | intracellular | 1.1.1.100 | - | -
MNXR23865_i | H2O + a trans hex-2-enoyl-[acp] ⇌ an (R)-3-hydroxyhexanoyl-[acp] | intracellular | 4.2.1.59 | MetaCyc_GHGG_1314_MONOMER | -
MNXR20969_i | H(+) + a 3-oxo-cis-Δ9-hexadecenoyl-[acp] + NADPH ⇌ a 3R-hydroxy cis Δ9-hexadecenoyl-[acp] + NADP(+) | intracellular | 1.1.1.100 | - | -
MNXR20970_i | a 3R-hydroxy cis Δ9-hexadecenoyl-[acp] ⇌ a trans-Δ3-cis-Δ9-hexadecenoyl-[acp] + H2O | intracellular | 4.2.1.59 | - | -
MNXR62742_i | H(+) + NADPH + a 3-oxo-docosapentaenoyl [acp] ⇌ NADP(+) + 3R-hydroxy-docosapentaenoyl [acp] | intracellular | 1.1.1.100 | - | -
MNXR64056_i | H(+) + a cis,cis-delta7,25-3-oxo-C44:2-[acp] + NADPH ⇌ a cis,cis-delta7,25-3-hydroxyC44:2-[acp] + NADP(+) | intracellular | 1.1.1.100 | MetaCyc_GHGG_1757_MONOMER or MetaCyc_GHGG_1978_MONOMER | -
MNXR64080_i | H(+) + a cis-delta5-3-oxo-C24:1-[acp] + NADPH ⇌ a cis-delta5-3-hydroxyC24:1-[acp] + NADP(+) | intracellular | 1.1.1.100 | - | -
MNXR23872_i | H(+) + NADPH + a trans-Δ2-decenoyl-[acp] ⇌ NADP(+) + a decanoyl-[acp] | intracellular | 1.3.1.39 | MetaCyc_GHGG_1314_MONOMER | -
MNXR37883_i | CO(2) + a 3-oxo-dodecanoyl-[acp] + holo-[acyl-carrier protein] ⇌ a decanoyl-[acp] + a malonyl-[acp] | intracellular | 2.3.1.41 | - | -
MNXR63795_i | H(+) + a decanoyl-[acp] + malonyl-CoA ⇌ CoA + CO(2) + a 3-oxo-dodecanoyl-[acp] | intracellular | 2.3.1.41 | MetaCyc_GHGG_234_MONOMER or MetaCyc_GHGG_1314_MONOMER or MetaCyc_GHGG_1758_MONOMER or MetaCyc_GHGG_1973_MONOMER | -
MNXR63219_i | H(+) + a 2(R)-hydroperoxy fatty acid ⇌ CO(2) + H2O + fatty aldehyde | intracellular | - | - | -
MNXR64148_i | H2O + fatty aldehyde + NAD(+) ⇌ 2 H(+) + NADH(2-) + a straight chain 2,3,4-saturated fatty acid | intracellular | 1.2.1.- | - | -
MNXR64149_i | diphosphate(3-) + AMP + a straight chain 2,3,4-saturated fatty acyl CoA ⇌ CoA + ATP + a straight chain 2,3,4-saturated fatty acid | intracellular | 6.2.1.- | - | -
MNXR2968_i: L-Histidinol:NAD+ oxidoreductase | 3 H(+) + 2 NADH(2-) + L-histidine zwitterion ⇌ L-histidinol(1+) + H2O + 2 NAD(+) | intracellular | 1.1.1.23 | NMB1581 or MetaCyc_GHGG_1623_MONOMER | -
MNXR55548_i: Dihydrolipoamide:NAD+ oxidoreductase | H(+) + NADH(2-) + lipoamide ⇌ (R)-dihydrolipoamide + NAD(+) | intracellular | 1.8.1.4 | MetaCyc_GHGG_984_MONOMER or MetaCyc_GHGG_994_MONOMER or MetaCyc_GHGG_1382_MONOMER | -
MNXR61473_i | H(+) + NADH(2-) + a [lipoyl-carrier protein] N6-lipoyl-L-lysine ⇌ a [lipoyl-carrier protein] N6-dihydrolipoyl-L-lysine + NAD(+) | intracellular | 1.8.1.4 | MetaCyc_GHGG_984_MONOMER or MetaCyc_GHGG_994_MONOMER or MetaCyc_GHGG_1382_MONOMER | -
RXN-13872 | NAD(+) ⇌ cyclic ADP-ribose: C15H20N5O13P2 + nicotinamide | intracellular | - | - | -
RXN-13873 | cyclic ADP-ribose: C15H20N5O13P2 + H2O ⇌ ADP-D-ribose + H(+) | intracellular | - | - | -
MNXR23378_i | H(+) + NADH(2-) + a [glycine-cleavage complex H protein] N6-lipoyl-L-lysine ⇌ a [glycine-cleavage complex H protein] N6-dihydrolipoyl-L-lysine + NAD(+) | intracellular | 1.8.1.4 | - | -
MNXR20390_i | a [glycine-cleavage complex H protein] N6-aminomethyldihydrolipoyl-L-lysine + (6S)-5,6,7,8-tetrahydrofolate ⇌ a [glycine-cleavage complex H protein] N6-dihydrolipoyl-L-lysine + NH4(+) + (6R)-5,10-methylenetetrahydrofolate | intracellular | 2.1.2.10 | MetaCyc_GHGG_600_MONOMER | -
MNXR1423_i: D-alanine:oxygen oxidoreductase (deaminating) | NH4(+) + hydrogen peroxide + pyruvate ⇌ D-alanine zwitterion + H2O + dioxygen | intracellular | 1.4.3.19, 1.4.3.3 | MetaCyc_GHGG_2131_MONOMER | -
MNXR62348_i | a peptidoglycan dimer (meso-diaminopimelate containing) + 2 H2O ⇌ a peptidoglycan with D,D cross-links (meso-diaminopimelate containing) + 2 D-alanine zwitterion + Undecaprenyl diphosphate | intracellular | 3.4.16.4 | MetaCyc_GHGG_437_MONOMER | -
MNXR21182_i | 4 H2O + 2 a peptidoglycan dimer (mycobacteria) ⇌ H(+) + a peptidoglycan with D,D cross-links (mycobacteria) + 4 D-alanine zwitterion + ω, mono-trans,octa-cis-decaprenyl diphosphate | intracellular | - | - | -
MNXR21372_i | H(+) + ω, mono-trans,octa-cis-decaprenyl diphosphate + a peptidoglycan dimer (mycobacteria) ⇌ 2 N-acetylglucosamine--N-acetylmuramyl-(pentapeptide) pyrophosphoryl-decaprenol | intracellular | 2.4.1.- | - | -
MNXR62270_i | H(+) + N-acetylglucosamine--N-acetylmuramyl-(pentapeptide) pyrophosphoryl-decaprenol + UDP ⇌ N-acetylmuramoyl-pentapeptide-diphospho-decaprenol + UDP-N-acetyl-alpha-D-glucosamine(2-) | intracellular | 2.4.1.227 | MetaCyc_GHGG_446_MONOMER | -
MNXR62269_i | UDP-N-acetylmuramoyl-L-alanyl-D-glutamyl-6-carboxy-L-lysyl-D-alanyl-D-alanine + trans,octacis-decaprenyl phosphate ⇌ N-acetylmuramoyl-pentapeptide-diphospho-decaprenol + UMP(2-) | intracellular | 2.7.8.- | MetaCyc_GHGG_442_MONOMER | -
MNXR37391_i | ditrans,octacis-undecaprenyl phosphate + UDP-N-acetylmuramoyl-L-alanyl-γ-D-glutamyl-L-lysyl-D-alanine ⇌ N-acetylmuramoyl-L-alanyl-γ-D-glutamyl-L-lysyl- D-alanyl-diphosphoundecaprenol + UMP(2-) | intracellular | 2.7.8.13 | MetaCyc_GHGG_442_MONOMER | -
MNXR62354_i | H(+) + N-acetylmuramoyl-L-alanyl-D-glutamyl-L-lysyl-D-alanine-diphosphoundecaprenyl-N-acetylglucosamine + UDP ⇌ N-acetylmuramoyl-L-alanyl-γ-D-glutamyl-L-lysyl- D-alanyl-diphosphoundecaprenol + UDP-N-acetyl-alpha-D-glucosamine(2-) | intracellular | 2.4.1.227 | MetaCyc_GHGG_446_MONOMER | -
MNXR36198_i | UDP-N-acetylmuramoyl-L-alanyl-gamma-D-glutamyl-L-lysyl-D-alanyl-D-alanine(3-) + ditrans,octacis-undecaprenyl phosphate ⇌ undecaprenyldiphosphonato-N-acetylmuramoyl-L-alanyl-D-gamma-glutamyl-L-lysyl-D-alanyl-D-alanine + UMP(2-) | intracellular | 2.7.8.13 | MetaCyc_GHGG_442_MONOMER | -
MNXR21181_i | 4 H2O + 2 a peptidoglycan dimer (mycobacteria) ⇌ H(+) + a peptidoglycan with L,D cross-links (mycobacteria) + 4 D-alanine zwitterion + ω, mono-trans,octa-cis-decaprenyl diphosphate | intracellular | - | - | -
MNXR63920_i | H(+) + a peptidoglycan dimer (meso-diaminopimelate containing) + Undecaprenyl diphosphate ⇌ 2 N-acetylmuramoyl-L-alanyl-D-glutamyl-meso-2,6-diaminopimelyl-D-alanyl-D-alanine-diphosphoundecaprenyl-N-acetylglucosamine | intracellular | 2.4.1.129 | MetaCyc_GHGG_379_MONOMER | -
MNXR61525_i | undecaprenyldiphosphonato-N-acetyl-(N-acetylglucosaminyl)muramoyl-L-alanyl-gamma-D-glutamyl-L-lysyl-D-alanyl-D-alanine + peptidoglycan ⇌ peptidoglycan + Undecaprenyl diphosphate | intracellular | 2.4.1.129 | - | -
MNXR61806_i | H2O + peptidoglycan ⇌ N-acetylmuramate + a peptide | intracellular | 3.4.24.32, 3.5.1.28 | MetaCyc_GHGG_1024_MONOMER or MetaCyc_GHGG_1121_MONOMER or MetaCyc_GHGG_480_MONOMER | -
MNXR61742_i | protein polypeptide chain ⇌ a peptide | intracellular | 3.4.11.15, 3.4.11.20, 3.4.11.21, 3.4.11.3, 3.4.11.6, 3.4.18.1, 3.4.21.-, 3.4.21.1, 3.4.21.10, 3.4.21.100, 3.4.21.102, 3.4.21.103, 3.4.21.106, 3.4.21.107, 3.4.21.108, 3.4.21.109, 3.4.21.112, 3.4.21.117, 3.4.21.118, 3.4.21.12, 3.4.21.19, 3.4.21.2, 3.4.21.20, 3.4.21.25, 3.4.21.26, 3.4.21.3, 3.4.21.34, 3.4.21.35, 3.4.21.36, 3.4.21.37, 3.4.21.39, 3.4.21.4, 3.4.21.48, 3.4.21.49, 3.4.21.50, 3.4.21.53, 3.4.21.57, 3.4.21.59, 3.4.21.61, 3.4.21.62, 3.4.21.63, 3.4.21.64, 3.4.21.65, 3.4.21.66, 3.4.21.67, 3.4.21.70, 3.4.21.71, 3.4.21.76, 3.4.21.78, 3.4.21.79, 3.4.21.80, 3.4.21.81, 3.4.21.82, 3.4.21.90, 3.4.21.91, 3.4.21.92, 3.4.21.93, 3.4.21.94, 3.4.21.96, 3.4.21.97, 3.4.21.99, 3.4.22.1, 3.4.22.10, 3.4.22.15, 3.4.22.16, 3.4.22.2, 3.4.22.25, 3.4.22.27, 3.4.22.3, 3.4.22.30, 3.4.22.31, 3.4.22.32, 3.4.22.33, 3.4.22.34, 3.4.22.35, 3.4.22.37, 3.4.22.38, 3.4.22.39, 3.4.22.41, 3.4.22.42, 3.4.22.43, 3.4.22.44, 3.4.22.46, 3.4.22.47, 3.4.22.48, 3.4.22.50, 3.4.22.51, 3.4.22.52, 3.4.22.6, 3.4.22.67, 3.4.22.7, 3.4.22.8, 3.4.23.1, 3.4.23.12, 3.4.23.16, 3.4.23.18, 3.4.23.19, 3.4.23.2, 3.4.23.20, 3.4.23.21, 3.4.23.22, 3.4.23.23, 3.4.23.24, 3.4.23.25, 3.4.23.26, 3.4.23.28, 3.4.23.29, 3.4.23.3, 3.4.23.30, 3.4.23.31, 3.4.23.32, 3.4.23.34, 3.4.23.40, 3.4.23.41, 3.4.23.42, 3.4.23.44, 3.4.23.47, 3.4.23.49, 3.4.23.5, 3.4.24.1, 3.4.24.11, 3.4.24.12, 3.4.24.15, 3.4.24.17, 3.4.24.18, 3.4.24.20, 3.4.24.21, 3.4.24.22, 3.4.24.23, 3.4.24.24, 3.4.24.25, 3.4.24.26, 3.4.24.27, 3.4.24.28, 3.4.24.29, 3.4.24.30, 3.4.24.31, 3.4.24.33, 3.4.24.34, 3.4.24.35, 3.4.24.36, 3.4.24.37, 3.4.24.38, 3.4.24.39, 3.4.24.40, 3.4.24.41, 3.4.24.42, 3.4.24.43, 3.4.24.44, 3.4.24.45, 3.4.24.46, 3.4.24.47, 3.4.24.48, 3.4.24.49, 3.4.24.50, 3.4.24.51, 3.4.24.52, 3.4.24.53, 3.4.24.54, 3.4.24.6, 3.4.24.60, 3.4.24.61, 3.4.24.62, 3.4.24.63, 3.4.24.65, 3.4.24.66, 3.4.24.67, 3.4.24.69, 3.4.24.72, 3.4.24.73, 3.4.24.74, 3.4.24.78, 3.4.24.81, 3.4.24.83, 3.4.24.85, 3.4.25.1, 5.3.4.1 | MetaCyc_GHGG_1629_MONOMER or MetaCyc_GHGG_1718_MONOMER or MetaCyc_GHGG_2192_MONOMER or MetaCyc_GHGG_1350_MONOMER or MetaCyc_GHGG_1933_MONOMER or MetaCyc_GHGG_1268_MONOMER or MetaCyc_GHGG_606_MONOMER or MetaCyc_GHGG_558_MONOMER | -
MNXR61807_i | H2O + protein polypeptide chain ⇌ a peptide | intracellular | 3.4.24.-, 3.4.24.55, 3.4.24.76, 3.4.24.77 | MetaCyc_GHGG_1629_MONOMER or MetaCyc_GHGG_1718_MONOMER or MetaCyc_GHGG_2192_MONOMER | -
MNXR61783_i | oligopeptide ⇌ a peptide | intracellular | 3.4.21.83, 3.4.24.16, 3.4.24.70 | MetaCyc_GHGG_1629_MONOMER or MetaCyc_GHGG_1718_MONOMER or MetaCyc_GHGG_2192_MONOMER or MetaCyc_GHGG_229_MONOMER | -
MNXR61739_i | H2O + a peptide ⇌ an L-amino acid + a peptide | intracellular | 3.4.11.1, 3.4.11.14, 3.4.11.16, 3.4.11.9, 3.4.16.5, 3.4.17.1, 3.4.17.18, 3.4.17.19 | MetaCyc_GHGG_1466_MONOMER | -
MNXR61741_i | H2O + protein polypeptide chain ⇌ an L-amino acid + a peptide | intracellular | 3.4.11.-, 3.4.11.13, 3.4.11.22, 3.4.11.23 | MetaCyc_GHGG_1466_MONOMER | -
MNXR61958_i | 5-L-glutamyl amino acid + a peptide ⇌ a (5-L-glutamyl)-L-peptide + an L-amino acid | intracellular | 2.3.2.2 | MetaCyc_GHGG_1094_MONOMER | -
MNXR61809_i | H2O + a O-sialoglycoprotein ⇌ a peptide | intracellular | 3.4.24.57 | MetaCyc_GHGG_1857_MONOMER | -
MNXR61747_i | L-proline + a peptide ⇌ a L-prolyl peptide + H2O | intracellular | 3.4.11.5 | MetaCyc_GHGG_965_MONOMER | -
MNXR61786_i | H2O + a peptide with a leader sequence ⇌ a leader sequence + a peptide | intracellular | 3.4.21.89 | MetaCyc_GHGG_796_MONOMER | -
MNXR61744_i | H2O + a protein with N-terminal methionine ⇌ L-methionine zwitterion + a peptide | intracellular | 3.4.11.18 | MetaCyc_GHGG_2158_MONOMER | -
MNXR24120_i | 2 H(+) + an epoxyqueuosine34 in tRNA + adenine + L-methionine zwitterion ⇌ a 7-aminomethyl-7-deazaguanosine34 in tRNA + S-adenosyl-L-methionine | intracellular | 2.4.99.17 | MetaCyc_GHGG_1915_MONOMER | -
MNXR63854_i | 7-ammoniomethyl-7-deazaguanine + a guanine34 in tRNA ⇌ a 7-aminomethyl-7-deazaguanosine34 in tRNA + guanine | intracellular | 2.4.2.29 | MetaCyc_GHGG_747_MONOMER | -
MNXR24172_i | H2O + guanosine ⇌ aldehydo-D-ribose + guanine | intracellular | 3.2.2.1 | - | -
MNXR24255_i | beta-D-ribose ⇌ aldehydo-D-ribose | intracellular | - | - | -
MNXR6175_i | H2O + uridine ⇌ uracil + aldehydo-D-ribose | intracellular | 3.2.2.3 | - | -
MNXR22786_i | H(+) + ribose-1-arsenate + dihydrolipoate ⇌ lipoate + aldehydo-D-ribose + arsenite(1-) | intracellular | - | MetaCyc_GHGG_5_MONOMER | -
MNXR5507_i | H2O + cytidine ⇌ aldehydo-D-ribose + cytosine | intracellular | 3.2.2.- | - | -
MNXR20082_i | H2O + adenosine ⇌ adenine + aldehydo-D-ribose | intracellular | 3.2.2.7 | - | -
MNXR24028_i | H2O + arsenite(1-) + an oxidized glutaredoxin ⇌ a reduced glutaredoxin + arsenate(2-) | intracellular | 1.20.4.1 | MetaCyc_GHGG_5_MONOMER | -
MNXR24137_i | uracil + an AP(apurinic or apyrimidinic) site created by glycosylic bond cleavage ⇌ a DNA with uracil | intracellular | 3.2.2.27 | MetaCyc_GHGG_1259_MONOMER | -
MNXR62085_i | H(+) + queuine + a guanine34 in tRNA ⇌ guanine + queuosine at position 34 of a tRNA | intracellular | 2.4.2.29 | MetaCyc_GHGG_747_MONOMER | -
MNXR49556_i | an epoxyqueuosine34 in tRNA ⇌ queuosine at position 34 of a tRNA | intracellular | - | - | -
MNXR6043_i | S-adenosyl-L-homocysteine + precorrin-2(7-) ⇌ S-adenosyl-L-methionine + precorrin-1(8-) | intracellular | 2.1.1.107 | MetaCyc_GHGG_1192_MONOMER or MetaCyc_GHGG_1229_MONOMER | -
MNXR5475_i: S-adenosyl-L-methionine:uroporphyrinogen-III C-methyltransferase | H(+) + S-adenosyl-L-homocysteine + precorrin-1(8-) ⇌ S-adenosyl-L-methionine + uroporphyrinogen III(8-) | intracellular | 2.1.1.107 | MetaCyc_GHGG_1192_MONOMER or MetaCyc_GHGG_1229_MONOMER | -
MNXR5286_i | H(+) + 2 S-adenosyl-L-homocysteine + precorrin-2(7-) ⇌ 2 S-adenosyl-L-methionine + uroporphyrinogen III(8-) | intracellular | 2.1.1.107 | MetaCyc_GHGG_1192_MONOMER or MetaCyc_GHGG_1229_MONOMER | -
MNXR19361_i | H(+) + S-adenosyl-L-homocysteine + a protein L-β-isoaspartate α-methyl ester ⇌ S-adenosyl-L-methionine + a [protein]-L-β-isoaspartate | intracellular | 2.1.1.77 | MetaCyc_GHGG_1941_MONOMER | -
MNXR57577_i | 3 H(+) + 5'-deoxyadenosine + formate + L-methionine zwitterion + 4-amino-2-methyl-5-phosphonatomethylpyrimidine(2-) + carbon monoxide ⇌ S-adenosyl-L-methionine + 5-amino-1-(5-phosphonato-D-ribosyl)imidazol-3-ium | intracellular | 4.1.99.17 | MetaCyc_GHGG_2102_MONOMER | -
MNXR64212_i | H(+) + S-adenosyl-L-homocysteine + a tRNA containing 5-methyluridine54 ⇌ S-adenosyl-L-methionine + a tRNA uridine54 | intracellular | 2.1.1.35 | MetaCyc_GHGG_1734_MONOMER | -
MNXR57578_i | 2 H(+) + 2-iminoacetate + 5'-deoxyadenosine + L-methionine zwitterion + 4-methylphenol + an oxidized electron acceptor ⇌ S-adenosyl-L-methionine + AH2 + L-tyrosine zwitterion | intracellular | 4.1.99.19 | - | -
MNXR62000_i | pyruvate + AH2 ⇌ (S)-lactate + an oxidized electron acceptor | intracellular | - | MetaCyc_GHGG_1415_MONOMER | -
MNXR57817_i: hydrogen:(acceptor) oxidoreductase | AH2 ⇌ an oxidized electron acceptor + H2 | intracellular | 1.12.1.2, 1.12.2.1, 1.12.99.6 | MetaCyc_GHGG_1194_MONOMER or MetaCyc_GHGG_1231_MONOMER | -
MNXR61178_i: ammonia monooxygenase | H2O + hydroxylamine + an oxidized electron acceptor ⇌ NH4(+) + AH2 + dioxygen | intracellular | 1.14.99.39 | - | -
MNXR60369_i: D-amino-acid:(acceptor) oxidoreductase (deaminating) | H2O + a D-amino acid + an oxidized electron acceptor ⇌ H(+) + NH4(+) + AH2 + a 2-oxocarboxylate | intracellular | 1.4.99.1 | MetaCyc_GHGG_186_MONOMER | -
MNXR62931_i | H(+) + 2-iminoacetate + H2O ⇌ NH4(+) + glyoxylate | intracellular | 1.4.3.19 | - | -
MNXR8030_i: N-ethylglycine:oxygen oxidoreductase (deaminating) | H2O + N-ethylglycine zwitterion + dioxygen ⇌ hydrogen peroxide + glyoxylate + ethylamine | intracellular | 1.4.3.19 | MetaCyc_GHGG_2131_MONOMER | -
MNXR8029_i: sarcosine:oxygen oxidoreductase (deaminating) | H2O + sarcosine + dioxygen ⇌ hydrogen peroxide + methylammonium + glyoxylate | intracellular | 1.4.3.19 | MetaCyc_GHGG_2131_MONOMER | -
MNXR24226_i | H(+) + NH4(+) ⇌ NH4(+) | intracellular | - | - | -
MNXR35946_i: Monocarboxylic acid amide amidohydrolase | H2O + monocarboxylic acid amide ⇌ H(+) + NH4(+) + fatty acid anion | intracellular | 3.5.1.4 | MetaCyc_GHGG_1394_MONOMER | -
MNXR7114_i: aldehyde:NADP+ oxidoreductase | H2O + aldehyde + NADP(+) ⇌ 2 H(+) + NADPH + fatty acid anion | intracellular | 1.2.1.4, 1.2.1.5 | MetaCyc_GHGG_1391_MONOMER | -
MNXR59173_i: Carboxylic-ester hydrolase | H(+) + fatty acid anion + a primary alcohol ⇌ carboxylic ester + H2O | intracellular | 3.1.1.1 | MetaCyc_GHGG_1343_MONOMER | -
MNXR57681_i | pyrazinecarboxamide + H2O ⇌ pyrazine-2-carboxylate + NH4(+) | intracellular | 3.5.1.-, 3.5.1.19 | MetaCyc_GHGG_2222_MONOMER | -
MNXR1067_i: R07641 | 2 H(+) + carbamoyl phosphate(2-) + 2 ADP + phosphate ⇌ NH4(+) + 2 ATP + bicarbonate | intracellular | 6.3.4.16, 6.3.5.5 | MetaCyc_GHGG_1905_MONOMER or MetaCyc_GHGG_1911_MONOMER | -
MNXR6776_i | oxaloacetate + phosphate ⇌ bicarbonate + phosphoenolpyruvate | intracellular | 4.1.1.31 | MetaCyc_GHGG_2124_MONOMER | -
MNXR20175_i | H(+) + a carboxylated-biotinylated [BCCP dimer] + ADP + phosphate ⇌ ATP + bicarbonate + a biotinylated [BCCP dimer] | intracellular | 6.3.4.14 | MetaCyc_GHGG_1917_MONOMER | -
MNXR61852_i | H(+) + ADP + phosphate + malonyl-CoA ⇌ acetyl-CoA(4-) + ATP + bicarbonate | intracellular | 6.4.1.2 | MetaCyc_GHGG_707_MONOMER or MetaCyc_GHGG_1175_MONOMER or MetaCyc_GHGG_1212_MONOMER or MetaCyc_GHGG_1916_MONOMER | -
MNXR63875_i | a biotinylated [BCCP dimer] + malonyl-CoA ⇌ a carboxylated-biotinylated [BCCP dimer] + acetyl-CoA(4-) | intracellular | 6.4.1.2 | MetaCyc_GHGG_707_MONOMER or MetaCyc_GHGG_1175_MONOMER or MetaCyc_GHGG_1212_MONOMER or MetaCyc_GHGG_1916_MONOMER | -
MNXR22800_i | 2 a biotinylated [BCCP monomer] ⇌ a biotinylated [BCCP dimer] | intracellular | - | - | -
MNXR61613_i | pyruvate + 3'-phospho-L-histidine ⇌ a [protein]-L-histidine + phosphoenolpyruvate | intracellular | 2.7.3.9 | MetaCyc_GHGG_2107_MONOMER | -
MNXR62005_i | 3'-phospho-L-histidine + alpha-lactose ⇌ lactose 6-phosphate + a [protein]-L-histidine | intracellular | 2.7.1.69 | MetaCyc_GHGG_765_MONOMER | -
MNXR61950_i | H2O + a [protein]-L-histidine + D-fructofuranose 1-phosphate(2-) ⇌ keto-D-fructose + 3'-phospho-L-histidine | intracellular | 2.7.1.69 | MetaCyc_GHGG_765_MONOMER | -
MNXR61610_i | sucrose + 3'-phospho-L-histidine ⇌ a [protein]-L-histidine + sugar phosphate | intracellular | 2.7.1.69 | MetaCyc_GHGG_765_MONOMER | -
MNXR37222_i | 4 H(+) + H2O + 4 porphobilinogen(1-) ⇌ 4 H(+) + 4 NH4(+) + hydroxymethylbilane | intracellular | 2.5.1.61 | MetaCyc_GHGG_565_MONOMER | -
MNXR32575_i | H2O + uroporphyrinogen III(8-) ⇌ hydroxymethylbilane | intracellular | 4.2.1.75 | MetaCyc_GHGG_808_MONOMER | -
MNXR22261_i | H(+) + 2-iminoacetate + hydrogen peroxide ⇌ glycine + dioxygen | intracellular | 1.4.3.19 | MetaCyc_GHGG_2131_MONOMER | -
MNXR20389_i | glycine + a [glycine-cleavage complex H protein] N6-lipoyl-L-lysine ⇌ a [glycine-cleavage complex H protein] N6-aminomethyldihydrolipoyl-L-lysine + CO(2) | intracellular | 1.4.4.2 | MetaCyc_GHGG_94_MONOMER | -
MNXR24112_i | H(+) + pyruvate + a [pyruvate dehydrogenase E2 protein] N6-lipoyl-L-lysine ⇌ CO(2) + a [pyruvate dehydrogenase E2 protein] N6-S-acetyldihydrolipoyl-L-lysine | intracellular | 1.2.4.1 | MetaCyc_GHGG_1379_MONOMER | -
MNXR62612_i | Thiamine diphosphate + a [pyruvate dehydrogenase E2 protein] N6-S-acetyldihydrolipoyl-L-lysine ⇌ a [pyruvate dehydrogenase E2 protein] N6-lipoyl-L-lysine + 2-Hydroxyethyl-ThPP | intracellular | - | MetaCyc_GHGG_1379_MONOMER | -
MNXR56370_i: 2-Acetolactate pyruvate-lyase (carboxylating) | pyruvate + 2-Hydroxyethyl-ThPP ⇌ H(+) + 2-acetyllactate + Thiamine diphosphate | intracellular | 2.2.1.6 | NMB1576 or NMB1577 | -
MNXR16307_i: 4-(phosphonooxy)threonine:NAD oxidoreductase | NADH(2-) + 3-ammonio-2-oxopropyl phosphate(1-) + CO(2) ⇌ 4-(phosphonooxy)-L-threonine + NAD(+) | intracellular | 1.1.1.262 | MetaCyc_GHGG_206_MONOMER | -
MNXR22917_i | H(+) + NADH(2-) + a [2-oxoglutarate dehydrogenase E2 protein] N6-lipoyl-L-lysine ⇌ a [2-oxoglutarate dehydrogenase E2 protein] N6-dihydrolipoyl-L-lysine + NAD(+) | intracellular | 1.8.1.4 | - | -
MNXR63852_i | H(+) + a [2-oxoglutarate dehydrogenase E2 protein] N6-dihydrolipoyl-L-lysine + succinyl-CoA ⇌ CoA + a [2-oxoglutarate dehydrogenase E2 protein] N6-S-succinyldihydrolipoyl-L-lysine | intracellular | 2.3.1.61 | MetaCyc_GHGG_993_MONOMER | -
MNXR19607_i | 2 H(+) + a [2-oxoglutarate dehydrogenase E2 protein] N6-lipoyl-L-lysine + 2-oxoglutarate ⇌ a [2-oxoglutarate dehydrogenase E2 protein] N6-S-succinyldihydrolipoyl-L-lysine + CO(2) | intracellular | 1.2.4.2 | MetaCyc_GHGG_992_MONOMER | -
MNXR63788_i | H(+) + a palmitoyl-[acp] + malonyl-CoA ⇌ a 3-oxo-stearoyl-[acp] + CoA + CO(2) | intracellular | 2.3.1.41 | MetaCyc_GHGG_234_MONOMER or MetaCyc_GHGG_1758_MONOMER or MetaCyc_GHGG_1973_MONOMER | -
MNXR23932_i | H(+) + a 3-oxo-stearoyl-[acp] + NADPH ⇌ a (R)-3-hydroxystearoyl-[acp] + NADP(+) | intracellular | 1.1.1.100 | - | -
MNXR23933_i | a trans-octadec-2-enoyl-[acp] + H2O ⇌ a (R)-3-hydroxystearoyl-[acp] | intracellular | 4.2.1.59 | - | -
MNXR64017_i | H(+) + a cis,cis-delta15,33-3-oxo-C52:2-[acp] + NADPH ⇌ a cis,cis-delta15,33-3-hydroxy C52:2-[acp] + NADP(+) | intracellular | 1.1.1.100 | MetaCyc_GHGG_1757_MONOMER or MetaCyc_GHGG_1978_MONOMER | -
MNXR64024_i | H(+) + a cis,cis-delta5,23-3-oxo-C42:2-[acp] + NADPH ⇌ a cis,cis-delta5,23-3-hydroxyC42:2-[acp] + NADP(+) | intracellular | 1.1.1.100 | MetaCyc_GHGG_1757_MONOMER or MetaCyc_GHGG_1978_MONOMER | -
MNXR64091_i | H(+) + a cis,cis-delta19,31-3-oxo-C50:2-[acp] + NADPH ⇌ a cis,cis-delta19,31-3-hydroxyC50:2-[acp] + NADP(+) | intracellular | 1.1.1.100 | MetaCyc_GHGG_1757_MONOMER or MetaCyc_GHGG_1978_MONOMER | -
MNXR23862_i | H(+) + NADPH + a crotonyl-[acp] ⇌ NADP(+) + a butyryl-[acp] | intracellular | 1.3.1.39 | MetaCyc_GHGG_1314_MONOMER | -
MNXR63792_i | H(+) + a butyryl-[acp] + malonyl-CoA ⇌ CoA + CO(2) + a 3-oxo-hexanoyl-[acp] | intracellular | 2.3.1.41 | MetaCyc_GHGG_234_MONOMER or MetaCyc_GHGG_1314_MONOMER or MetaCyc_GHGG_1758_MONOMER or MetaCyc_GHGG_1973_MONOMER | -
MNXR37880_i | CO(2) + a 3-oxo-hexanoyl-[acp] + holo-[acyl-carrier protein] ⇌ a butyryl-[acp] + a malonyl-[acp] | intracellular | 2.3.1.41 | - | -
MNXR23948_i | H(+) + NADH(2-) + a crotonyl-[acp] ⇌ a butyryl-[acp] + NAD(+) | intracellular | 1.3.1.9 | - | -
MNXR22345_i | H(+) + NADH(2-) + 3-[(3aS,4S,5R,7aS)-5-hydroxy-7a-methyl-1-oxo-octahydro-1H-inden-4-yl]-3-oxopropanoyl-CoA ⇌ NAD(+) + 3-[(3aS,4S,5R,7aS)-5-hydroxy-7a-methyl-1-oxo-octahydro-1H-inden-4-yl]-3-hydroxypropanoyl-CoA | intracellular | 1.1.1.35 | - | -
MNXR22344_i | H2O + (2E)-3-[(3aS,4S,5R,7aS)-5-hydroxy-7a-methyl-1-oxo-octahydro-1H-inden-4-yl]prop-2-enoyl-CoA ⇌ 3-[(3aS,4S,5R,7aS)-5-hydroxy-7a-methyl-1-oxo-octahydro-1H-inden-4-yl]-3-hydroxypropanoyl-CoA | intracellular | 4.2.1.- | - | -
MNXR61444_i | H(+) + NADH(2-) + 3-oxo-fatty acyl-CoA(4-) ⇌ a (3S)-3-hydroxyacyl-CoA + NAD(+) | intracellular | 1.1.1.211, 1.1.1.35 | - | -
MNXR20333_i | H2O + a trans-2-enoyl-CoA ⇌ a (3S)-3-hydroxyacyl-CoA | intracellular | 4.2.1.17, 4.2.1.74 | - | -
MNXR20609_i | a (3R)-3-hydroxyacyl-CoA ⇌ a (3S)-3-hydroxyacyl-CoA | intracellular | 5.1.2.3 | - | -
MNXR64144_i | H2O + fatty aldehyde + NAD(+) ⇌ 2 H(+) + NADH(2-) + a 2,3,4-saturated fatty acid | intracellular | 1.2.1.- | - | -
MNXR61858_i | diphosphate(3-) + AMP + a 2,3,4-saturated fatty acyl CoA ⇌ CoA + ATP + a 2,3,4-saturated fatty acid | intracellular | 6.2.1.3 | MetaCyc_GHGG_1596_MONOMER | -
MNXR22349_i | NADH(2-) + H2O ⇌ (6R)-6beta-hydroxy-1,4,5,6-tetrahydronicotinamide adenine dinucleotide | intracellular | - | - | -
MNXR22348_i | NADH(2-) + H2O ⇌ (6S)-6beta-hydroxy-1,4,5,6-tetrahydronicotinamide adenine dinucleotide | intracellular | - | - | -
MNXR20704_i | H2O + octanal + NAD(+) ⇌ 2 H(+) + NADH(2-) + octanoate | intracellular | 1.2.1.3 | MetaCyc_GHGG_1391_MONOMER | -
MNXR20326_i | H(+) + NADH(2-) + dTDP-4-dehydro-6-deoxy-alpha-D-glucose ⇌ NAD(+) + dTDP-6-deoxy-beta-L-mannose | intracellular | 1.1.1.- | MetaCyc_GHGG_787_MONOMER | -
MNXR62045_i | 5 H(+) + NADH(2-) + L-glutamine residue ⇌ 4 H(+) + an ubiquinol + NAD(+) | intracellular | 1.6.5.3 | MetaCyc_GHGG_256_MONOMER or MetaCyc_GHGG_257_MONOMER or MetaCyc_GHGG_258_MONOMER or MetaCyc_GHGG_259_MONOMER or MetaCyc_GHGG_260_MONOMER or MetaCyc_GHGG_261_MONOMER or MetaCyc_GHGG_264_MONOMER or MetaCyc_GHGG_265_MONOMER or MetaCyc_GHGG_266_MONOMER or MetaCyc_GHGG_268_MONOMER or MetaCyc_GHGG_269_MONOMER or MetaCyc_GHGG_272_MONOMER or MetaCyc_GHGG_273_MONOMER or MetaCyc_GHGG_274_MONOMER or MetaCyc_GHGG_592_MONOMER | -
MNXR63948_i | (S)-dihydroorotate + L-glutamine residue ⇌ an ubiquinol + orotate | intracellular | 1.3.5.2, 1.3.99.11 | MetaCyc_GHGG_236_MONOMER | -
MNXR61961_i | beta-D-glucose + L-glutamine residue ⇌ an ubiquinol + D-glucono-1,5-lactone | intracellular | 1.1.5.2 | - | -
MNXR62271_i | ethanol + L-glutamine residue ⇌ an ubiquinol + acetaldehyde | intracellular | 1.1.5.5 | MetaCyc_GHGG_630_MONOMER or MetaCyc_GHGG_1342_MONOMER or MetaCyc_GHGG_1433_MONOMER | -
MNXR64189_i | succinate(2-) + L-glutamine residue ⇌ an ubiquinol + fumarate(2-) | intracellular | 1.3.5.1 | MetaCyc_GHGG_985_MONOMER | -
MNXR52112_i | succinate(2-) + a menaquinone ⇌ a menaquinol + fumarate(2-) | intracellular | 1.3.5.4 | MetaCyc_GHGG_987_MONOMER | -
MNXR63934_i | protoporphyrinogen(2-) + 3 a menaquinone ⇌ 3 a menaquinol + Protoporphyrin | intracellular | 1.3.5.3 | - | -
MNXR62553_i | H2O + dinitrogen oxide + a menaquinone ⇌ 2 nitric oxide + a menaquinol | intracellular | 1.7.5.2 | MetaCyc_GHGG_1671_MONOMER | -
MNXR63898_i | 2 H(+) + H2 + a menaquinone ⇌ 2 H(+) + a menaquinol | intracellular | 1.12.99.6 | MetaCyc_GHGG_1194_MONOMER or MetaCyc_GHGG_1231_MONOMER | -
MNXR52452_i | a menaquinol + oxaloacetate ⇌ a menaquinone + (S)-malate | intracellular | 1.1.5.4 | MetaCyc_GHGG_2161_MONOMER | -
MNXR37177_i | a quinone + (S)-malate ⇌ a quinol + oxaloacetate | intracellular | 1.1.5.4 | MetaCyc_GHGG_2161_MONOMER | -
MNXR1171_i: citrate oxaloacetate-lyase (forming acetate from the pro-S carboxymethyl group of citrate) | citrate ⇌ acetate + oxaloacetate | intracellular | 4.1.3.6 | NMB0954 | -
MNXR15807_i: O3-acetyl-L-serine:thiosulfate 2-amino-2-carboxyethyltransferase (reducing, L-cysteine-forming) | H(+) + thioredoxin + trioxidosulfanidosulfate(1-) + O-acetyl-L-serine zwitterion ⇌ thioredoxin disulfide + acetate + L-cysteine zwitterion + HSO(3)(-) | intracellular | 2.5.1.47, 2.5.1.49, 4.2.99.8 | NMB0763 | -
MNXR8469_i: 4-Methylumbelliferyl-acetate acylhydrolase | H2O + 4-methylumbelliferyl acetate ⇌ H(+) + acetate + 4-methylumbelliferone | intracellular | 3.1.1.56 | MetaCyc_GHGG_1343_MONOMER | -
MNXR15376_i: O3-Acetyl-L-serine acetate-lyase (adding hydrogen sulfide) | 2 H(+) + acetate + L-selenocysteine zwitterion ⇌ H(+) + O-acetyl-L-serine zwitterion + hydrogen selenide | intracellular | 2.5.1.47 | MetaCyc_GHGG_794_MONOMER | -